Path2Models BMID000000142216: Lysine degradation
Organism: Streptomyces davawensis JCM 4913
7 reactions and 22 genes.
The model assigns no subsystems; reactions are grouped by the KEGG pathway of their KEGG reaction, so a group may be only a fragment of its pathway. Arrows are two-way because the pipeline did not curate directions.

reaction | equation | compartment | EC | gene rule | PMID
(S)-3-Hydroxybutanoyl-CoA:NAD+ oxidoreductase | H(+) + NADH(2-) + acetoacetyl-CoA(4-) <=> (S)-3-hydroxybutanoyl-CoA(4-) + NAD(+) | intracellular | 1.1.1.157, 1.1.1.211, 1.1.1.35 | BN159_1689 or BN159_0719 or BN159_1950 or BN159_3030 or BN159_4411 or BN159_6992 | -
(S)-3-Hydroxybutanoyl-CoA hydro-lyase | H2O + crotonoyl-CoA(4-) <=> (S)-3-hydroxybutanoyl-CoA(4-) | intracellular | 4.2.1.-, 4.2.1.116, 4.2.1.17, 4.2.1.55 | BN159_1500 or BN159_1689 or BN159_4951 or BN159_6438 or BN159_8180 | -
Acetyl-CoA:acetyl-CoA C-acetyltransferase | CoA + acetoacetyl-CoA(4-) <=> 2 acetyl-CoA(4-) | intracellular | 2.3.1.16, 2.3.1.9 | BN159_1372 or BN159_1690 or BN159_3016 or BN159_5199 or BN159_6032 or BN159_6433 or BN159_8183 | -
2-Oxoadipate:lipoamde 2-oxidoreductase(decarboxylating and acceptor-succinylating) | 2 H(+) + 2-oxoadipate(2-) + Enzyme N6-(lipoyl)lysine <=> CO(2) + [Dihydrolipoyllysine-residue succinyltransferase] S-glutaryldihydrolipoyllysine | intracellular | 1.2.4.2 | BN159_3096 | -
Glutaryl-CoA:dihydrolipoamide S-succinyltransferase | dihydrolipoylprotein + glutaryl-CoA(5-) <=> CoA + [Dihydrolipoyllysine-residue succinyltransferase] S-glutaryldihydrolipoyllysine | intracellular | 2.3.1.61 | BN159_6250 | -
Glutaryl-CoA:(acceptor) 2,3-oxidoreductase (decarboxylating) | CO(2) + crotonoyl-CoA(4-) + a reduced electron-transfer flavoprotein <=> Electron-transferring flavoprotein + glutaryl-CoA(5-) | intracellular | 1.3.8.6, 1.3.99.7 | BN159_6806 | -
L-lysine,NADPH:oxygen oxidoreductase (6-hydroxylating) | H2O + N(6)-hydroxy-L-lysine zwitterion + NADP(+) <=> dioxygen + NADPH + L-lysinium(1+) | intracellular | 1.14.13.59 | BN159_5487 or BN159_6449 | -